Pathway: Cyanoamino acid metabolism - Escherichia coli JJ1886
KEGG pathway ecoj00460
Organism: Escherichia coli JJ1886 (Prokaryotes > Bacteria > Enterobacteria > Escherichia)
The steps and any description are KEGG's general ones. This genome's genes are matched to them by orthology.
Class: Metabolism > Metabolism of other amino acids

[Reactions]
L-Aspartate => L-Asparagine. ATP + L-Aspartate + Ammonia <=> AMP + Diphosphate + L-Asparagine (R00483, EC 6.3.1.1). Catalysed by aspartate--ammonia ligase: P423_20765.
L-Asparagine => L-Aspartate. L-Asparagine + H2O <=> L-Aspartate + Ammonia (R00485, EC 3.5.1.1). Catalysed by L-asparaginase: ansB (P423_16230), ansA (P423_09405); L-asparaginase / beta-aspartyl-peptidase: P423_04110.
3-Cyano-L-alanine => gamma-Glutamyl-beta-cyanoalanine. 3-Cyano-L-alanine + L-Glutamate <=> gamma-Glutamyl-beta-cyanoalanine + H2O (R03970, EC 2.3.2.2). Catalysed by gamma-glutamyltranspeptidase / glutathione hydrolase: ggt (P423_19175).
3-Aminopropiononitrile => gamma-Glutamyl-beta-aminopropiononitrile. 3-Aminopropiononitrile + L-Glutamate <=> gamma-Glutamyl-beta-aminopropiononitrile + H2O (R03971, EC 2.3.2.2). Catalysed by gamma-glutamyltranspeptidase / glutathione hydrolase: ggt.
Dhurrin => (S)-4-Hydroxymandelonitrile. Dhurrin + H2O <=> (S)-4-Hydroxymandelonitrile + beta-D-Glucose (R10035, EC 3.2.1.21). Catalysed by beta-glucosidase: P423_12010.
Glycine <=> L-Serine. 5,10-Methylenetetrahydrofolate + Glycine + H2O <=> Tetrahydrofolate + L-Serine (R00945, EC 2.1.2.1). Catalysed by glycine hydroxymethyltransferase: glyA (P423_13955).
Prunasin => Mandelonitrile. Prunasin + H2O <=> Mandelonitrile + D-Glucose (R02558, EC 3.2.1.21). Catalysed by beta-glucosidase: P423_12010.
Amygdalin => Prunasin. Prunasin + D-Glucose <=> Amygdalin + H2O (R02985, EC 3.2.1.21). Catalysed by beta-glucosidase: P423_12010.
Lotaustralin => (2R)-2-Hydroxy-2-methylbutanenitrile. Lotaustralin + H2O <=> (2R)-2-Hydroxy-2-methylbutanenitrile + beta-D-Glucose (R10039, EC 3.2.1.21). Catalysed by beta-glucosidase: P423_12010.
Linamarin => Acetone cyanohydrin. Linamarin + H2O <=> Acetone cyanohydrin + beta-D-Glucose (R10040, EC 3.2.1.21). Catalysed by beta-glucosidase: P423_12010.
